Organism: Bos taurus
Category: Metabolic
Propagated by homology from PW036759

Reactions among these elements
1. Dihydroxyacetone phosphate + NADH => Glycerol 3-phosphate + NAD; catalyst: Glycerol-3-phosphate dehydrogenase [NAD(+)], cytoplasmic (GPD1)
2. Heneicosanoyl-CoA + Glycerol 3-phosphate => Coenzyme A + LysoPA(21:0/0:0); catalyst: Glycerol-3-phosphate acyltransferase (GNPAT)
3. LysoPA(21:0/0:0) + Isooctadecanoyl-CoA => Coenzyme A + PA(21:0/i-18:0); catalyst: 1-Acyl-sn-glycerol-3-phosphate acyltransferase (AGPAT1)
4. PA(21:0/i-18:0) + Water => DG(21:0/i-18:0/0:0) + Phosphate; catalyst: Phosphatidate phosphatase
5. DG(21:0/i-18:0/0:0) + Isopentadecanoyl-CoA => TG(21:0/i-18:0/i-15:0) + Coenzyme A; catalyst: Diacylglycerol O-acyltransferase

Proteins
Glycerol-3-phosphate dehydrogenase [NAD(+)], cytoplasmic (GPD1, Q5EA88)

Metabolites
Coenzyme A; DG(21:0/i-18:0/0:0); Dihydroxyacetone phosphate; Glycerol 3-phosphate; Heneicosanoyl-CoA; Hydrogen Ion; Isooctadecanoyl-CoA; Isopentadecanoyl-CoA; LysoPA(21:0/0:0); NAD; NADH; PA(21:0/i-18:0); Phosphate; TG(21:0/i-18:0/i-15:0); Water

Summary
A triglyceride (TG, triacylglycerol, TAG, or triacylglyceride) is an ester derived from glycerol and three fatty acids. Triglycerides are the main constituents of body fat in humans and other animals, as well as vegetable fat. They are also present in the blood to enable the bidirectional transference of adipose fat and blood glucose from the liver, and are a major component of human skin oils. (Wikipedia) De novo biosynthesis of triglycerides is also known as the phosphatidic acid pathway, and it is mainly associated with the liver and adipose tissue. All membrane-localized enzymes are coloured dark green in the image. First, dihydroxyacetone phosphate (or glycerone phosphate) from glycolysis is used by the cytosolic enzyme glycerol-3-phosphate dehydrogenase [NAD(+)] to synthesize sn-glycerol 3-phosphate. Second, the mitochondrial outer membrane enzyme glycerol-3-phosphate acyltransferase esterifies an acyl-group to the sn-1 position of sn-glycerol 3-phosphate to form 1-acyl-sn-glycerol 3-phosphate (lysophosphatidic acid or LPA). The next three steps are localized to the endoplasmic reticulum membrane. The enzyme 1-acyl-sn-glycerol-3-phosphate acyltransferase converts LPA into phosphatidic acid (1,2-diacyl-sn-glycerol 3-phosphate) by esterifying an acyl-group to the sn-2 position of the glycerol backbone. Next, magnesium-dependent phosphatidate phosphatase catalyzes the conversion of phosphatidic acid into diacylglycerol. Last, the enzyme diacylglycerol O-acyltransferase synthesizes triacylglycerol from diacylglycerol and a fatty acyl-CoA.

Pathway: De Novo Triacylglycerol Biosynthesis TG(21:0/i-18:0/i-15:0) (PW162733)